Pyrimidine metabolism in Thermofilum pendens (strain Hrk 5)
Subsystem of Path2Models BMID000000141840, a genome-scale metabolic model of Thermofilum pendens (strain Hrk 5). It holds 41 reactions and 55 genes.
The model assigns no subsystems; reactions are grouped by the KEGG pathway of their KEGG reaction, so a group may be only a fragment of its pathway. Arrows are two-way because the pipeline did not curate directions.

- UDP + ADP ⇌ ATP + UMP(2-) in the intracellular. ATP:UMP phosphotransferase (EC 2.7.4.14, 2.7.4.22, 2.7.4.25, 2.7.4.4), encoded by pyrH or cmk or MetaCyc_GHSG_546_MONOMER or MetaCyc_GHSG_645_MONOMER or MetaCyc_GHSG_665_MONOMER. KEGG R00158.
- uracil + 5-phosphoribosyl diphosphate ⇌ diphosphate(3-) + UMP(2-) in the intracellular. UMP:diphosphate phospho-alpha-D-ribosyltransferase (EC 2.4.2.9), encoded by upp. KEGG R00966.
- orotate + 5-phosphoribosyl diphosphate ⇌ diphosphate(3-) + orotidine 5'-phosphate(3-) in the intracellular. Orotidine-5'-phosphate:diphosphate phospho-alpha-D-ribosyl-transferase (EC 2.4.2.10), encoded by pyrE or MetaCyc_GHSG_1202_MONOMER. KEGG R01870.
- H(+) + orotidine 5'-phosphate(3-) ⇌ CO(2) + UMP(2-) in the intracellular. orotidine-5'-phosphate carboxy-lyase (UMP-forming) (EC 4.1.1.23), encoded by TPEN_RS05900 or MetaCyc_GHSG_384_MONOMER or MetaCyc_GHSG_1201_MONOMER. KEGG R00965.
- H2O + UMP(2-) ⇌ uridine + phosphate in the intracellular. Uridine 5'-monophosphate phosphohydrolase (EC 3.1.3.1, 3.1.3.2, 3.1.3.25, 3.1.3.31, 3.1.3.5, 3.1.4.16), encoded by TPEN_RS00705 or surE. KEGG R00963.
- uridine + phosphate ⇌ uracil + alpha-D-ribose 1-phosphate(2-) in the intracellular. Uridine:phosphate alpha-D-ribosyltransferase (EC 2.4.2.2, 2.4.2.3), encoded by udp or MetaCyc_GHSG_1295_MONOMER. KEGG R01876.
- 2'-deoxyuridine + phosphate ⇌ uracil + 2-deoxy-alpha-D-ribose 1-phosphate(2-) in the intracellular. deoxyuridine:orthophosphate 2-deoxy-D-ribosyltransferase (EC 2.4.2.1, 2.4.2.2, 2.4.2.23, 2.4.2.4), encoded by TPEN_RS00460. KEGG R02484.
- thymidine + phosphate ⇌ thymine + 2-deoxy-alpha-D-ribose 1-phosphate(2-) in the intracellular. thymidine:phosphate deoxy-alpha-D-ribosyltransferase (EC 2.4.2.2, 2.4.2.4), encoded by TPEN_RS00460 or MetaCyc_GHSG_95_MONOMER. KEGG R01570.
- H2O + pseudouridine 5'-phosphate(2-) ⇌ uracil + D-ribose 5-phosphate in the intracellular. uracil hydro-lyase (adding D-ribose 5-phosphate;pseudouridine-5'-phosphate-forming) (EC 3.2.-.-, 4.2.1.70), encoded by MetaCyc_GHSG_366_MONOMER or MetaCyc_GHSG_483_MONOMER or MetaCyc_GHSG_728_MONOMER. KEGG R01055.
- H(+) + H2O + cytosine ⇌ NH4(+) + uracil in the intracellular. Cytosine aminohydrolase (EC 3.5.4.1), no gene assigned. KEGG R00974.
- H(+) + H2O + CTP(3-) ⇌ UTP (3-) + NH4(+) in the intracellular. CTP aminohydrolase (EC 3.5.4.13), encoded by dcd. KEGG R00568.
- 2 H(+) + CTP(3-) + ADP + phosphate ⇌ UTP (3-) + NH4(+) + ATP in the intracellular. UTP:ammonia ligase (ADP-forming) (EC 6.3.4.2), encoded by TPEN_RS05980. KEGG R00571.
- H(+) + H2O + dCTP(3-) ⇌ NH4(+) + dUTP(3-) in the intracellular. dCTP aminohydrolase (EC 3.5.4.13, 3.5.4.14), encoded by dcd or MetaCyc_GHSG_142_MONOMER. KEGG R02325.
- thioredoxin disulfide + H2O + dUTP(3-) ⇌ UTP (3-) + thioredoxin in the intracellular. 2'-Deoxyuridine 5'-triphosphate:oxydized-thioredoxin 2'-oxidoreductase (EC 1.17.4.2), encoded by TPEN_RS01705. KEGG R02023.
- H(+) + thioredoxin disulfide + NADPH ⇌ thioredoxin + NADP(+) in the intracellular. NADPH:oxidized-thioredoxin oxidoreductase (EC 1.6.4.5, 1.8.1.9), encoded by TPEN_RS00205. KEGG R02016.
- thioredoxin + CTP(3-) ⇌ thioredoxin disulfide + H2O + dCTP(3-) in the intracellular. 2'-Deoxyuridine 5'-triphosphate:oxydized-thioredoxin 2'-oxidoreductase (EC 1.17.4.2), encoded by TPEN_RS01705. KEGG R02022.
- diphosphate(3-) + DNA ⇌ dCTP(3-) + DNA in the intracellular. Deoxycytidine triphosphate:DNA deoxynucleotidyltransferase (DNA-directed) (EC 2.7.7.7), encoded by TPEN_RS01515 or TPEN_RS02000 or TPEN_RS03245. KEGG R00377.
- diphosphate(3-) + DNA ⇌ dTTP(3-) + DNA in the intracellular. deoxythymidine triphosphate:DNA deoxynucleotidyltransferase (DNA-directed) (EC 2.7.7.7), encoded by TPEN_RS01515 or TPEN_RS02000 or TPEN_RS03245. KEGG R00378.
- diphosphate(3-) + A 3'-phosphopolynucleotide ⇌ UTP (3-) + A 3'-phosphopolynucleotide in the intracellular. UTP:RNA uridylyltransferase (EC 2.7.7.48, 2.7.7.52, 2.7.7.6), encoded by TPEN_RS01390 or TPEN_RS01410 or rpoA2 or TPEN_RS01435 or TPEN_RS01440 or TPEN_RS01445 or TPEN_RS01475 or TPEN_RS01795 or TPEN_RS01855 or spt4 or TPEN_RS02130 or TPEN_RS02645 or TPEN_RS01060 or TPEN_RS03255. KEGG R00443.
- A 3'-phosphopolynucleotide + CTP(3-) ⇌ diphosphate(3-) + A 3'-phosphopolynucleotide in the intracellular. CTP:RNA cytidylyltransferase (DNA-directed) (EC 2.7.7.48, 2.7.7.6), encoded by TPEN_RS01390 or TPEN_RS01410 or rpoA2 or TPEN_RS01435 or TPEN_RS01440 or TPEN_RS01445 or TPEN_RS01475 or TPEN_RS01795 or TPEN_RS01855 or spt4 or TPEN_RS02130 or TPEN_RS02645 or TPEN_RS01060 or TPEN_RS03255. KEGG R00442.
- H(+) + diphosphate(3-) + UMP(2-) ⇌ UTP (3-) + H2O in the intracellular. Uridine triphosphate pyrophosphohydrolase (EC 3.1.3.31, 3.1.4.1, 3.6.1.19, 3.6.1.23, 3.6.1.8, 3.6.1.9), encoded by TPEN_RS04715. KEGG R00662.
- 2 H(+) + CTP(3-) + ADP + L-glutamate + phosphate ⇌ UTP (3-) + H2O + ATP + L-glutamine zwitterion in the intracellular. UTP:L-glutamine amido-ligase (ADP-forming) (EC 6.3.4.2), encoded by TPEN_RS05980 or MetaCyc_GHSG_1218_MONOMER. KEGG R00573.
- H2O + 2 ATP + L-glutamine zwitterion + bicarbonate ⇌ 2 H(+) + carbamoyl phosphate(2-) + 2 ADP + L-glutamate + phosphate in the intracellular. hydrogen-carbonate:L-glutamine amido-ligase (ADP-forming, carbamate-phosphorylating) (EC 6.3.5.5), encoded by MetaCyc_GHSG_121_MONOMER. KEGG R00575.
- H(+) + N-carbamoyl-L-aspartate(2-) + phosphate ⇌ carbamoyl phosphate(2-) + L-aspartate(1-) in the intracellular. carbamoyl-phosphate:L-aspartate carbamoyltransferase (EC 2.1.3.2), encoded by pyrB or pyrI or MetaCyc_GHSG_1211_MONOMER or MetaCyc_GHSG_1212_MONOMER. KEGG R01397.
- H2O + dUTP(3-) ⇌ H(+) + diphosphate(3-) + dUMP in the intracellular. dUTP nucleotidohydrolase (EC 3.6.1.19, 3.6.1.23), encoded by TPEN_RS04715. KEGG R02100.
- (6R)-5,10-methylenetetrahydrofolate + dUMP ⇌ dTMP + dihydrofolate(2-) in the intracellular. 5,10-Methylenetetrahydrofolate:dUMP C-methyltransferase (EC 2.1.1.45), encoded by TPEN_RS04890. KEGG R02101.
- H2O + dTMP ⇌ thymidine + phosphate in the intracellular. Thymidylate 5'-phosphohydrolase (EC 3.1.3.35, 3.1.3.5), encoded by TPEN_RS00705 or surE. KEGG R01569.
- dTDP + ADP ⇌ dTMP + ATP in the intracellular. ATP:dTMP phosphotransferase (EC 2.7.4.12, 2.7.4.9), encoded by MetaCyc_GHSG_1080_MONOMER. KEGG R02094.
- H(+) + H2O + cytidine ⇌ NH4(+) + uridine in the intracellular. Cytidine aminohydrolase (EC 3.5.4.5), no gene assigned. KEGG R01878.
- H(+) + uridine + GTP ⇌ H(+) + GDP(2-) + UMP(2-) in the intracellular. GTP:uridine 5'-phosphotransferase (EC 2.7.1.48), no gene assigned. KEGG R00968.
- H(+) + cytidine + GTP ⇌ H(+) + GDP(2-) + CMP in the intracellular. GTP:cytidine 5'-phosphotransferase (EC 2.7.1.-, 2.7.1.48), no gene assigned. KEGG R00517.
- orotate + succinate(2-) ⇌ (S)-dihydroorotate + fumarate(2-) in the intracellular. (S)-dihydroorotate:fumarate oxidoreductase (EC 1.3.98.1), encoded by TPEN_RS05970 or MetaCyc_GHSG_1215_MONOMER. KEGG R01867.
- H2O + (S)-dihydroorotate ⇌ H(+) + N-carbamoyl-L-aspartate(2-) in the intracellular. (S)-dihydroorotate amidohydrolase (EC 3.5.2.3), encoded by TPEN_RS05960 or MetaCyc_GHSG_1213_MONOMER. KEGG R01993.
- orotate + a quinol ⇌ a quinone + (S)-dihydroorotate in the intracellular. (S)-dihydroorotate:quinone oxidoreductase (EC 1.3.5.2), encoded by TPEN_RS05970. KEGG R01868.
- H(+) + NADH(2-) + orotate ⇌ (S)-dihydroorotate + NAD(+) in the intracellular. (S)-dihydroorotate:NAD+ oxidoreductase (EC 1.3.1.14, 1.3.3.2, 1.3.99.11), encoded by TPEN_RS05970 or MetaCyc_GHSG_1215_MONOMER. KEGG R01869.
- CDP + ADP ⇌ ATP + CMP in the intracellular. ATP:CMP phosphotransferase (EC 2.7.4.14, 2.7.4.25, 2.7.4.3), encoded by cmk or MetaCyc_GHSG_665_MONOMER. KEGG R00512.
- H2O + CMP ⇌ cytidine + phosphate in the intracellular. Cytidine-5'-monophosphate phosphohydrolase (EC 3.1.3.1, 3.1.3.2, 3.1.3.5), encoded by TPEN_RS00705 or surE. KEGG R00511.
- dCDP + ADP ⇌ dCMP(2-) + ATP in the intracellular. ATP:dCMP phosphotransferase (EC 2.7.4.14, 2.7.4.25, 2.7.4.-), encoded by cmk or MetaCyc_GHSG_665_MONOMER. KEGG R01665.
- H2O + dCMP(2-) ⇌ 2'-deoxycytidine + phosphate in the intracellular. 2'-Deoxycytidine 5'-monophosphate phosphohydrolase (EC 3.1.3.-, 3.1.3.5), encoded by TPEN_RS00705 or surE. KEGG R01664.
- H2O + dCDP ⇌ H(+) + dCMP(2-) + phosphate in the intracellular. dCDP nucleotidohydrolase (EC 3.6.1.12, 3.6.1.15, 3.6.1.19, 3.6.1.6, 3.6.1.9), encoded by cmk. KEGG R01667.
- H(+) + CDP + ATP ⇌ CTP(3-) + ADP in the intracellular. ATP:CDP phosphotransferase (EC 2.7.4.3, 2.7.4.6), no gene assigned. KEGG R00570.

Genes: pyrH, cmk, MetaCyc_GHSG_546_MONOMER, MetaCyc_GHSG_645_MONOMER, MetaCyc_GHSG_665_MONOMER, pyrB, pyrI, MetaCyc_GHSG_1211_MONOMER, MetaCyc_GHSG_1212_MONOMER, TPEN_RS05960, MetaCyc_GHSG_1213_MONOMER, TPEN_RS05970, MetaCyc_GHSG_1215_MONOMER, pyrE, MetaCyc_GHSG_1202_MONOMER, TPEN_RS01390, TPEN_RS01410, rpoA2, TPEN_RS01435, TPEN_RS01440, TPEN_RS01445, TPEN_RS01475, TPEN_RS01795, TPEN_RS01855, spt4, TPEN_RS02130, TPEN_RS02645, TPEN_RS01060, TPEN_RS03255, dcd, TPEN_RS05980, MetaCyc_GHSG_1218_MONOMER, upp, TPEN_RS00705, surE, udp, MetaCyc_GHSG_1295_MONOMER, TPEN_RS00205, TPEN_RS01705, MetaCyc_GHSG_142_MONOMER, TPEN_RS01515, TPEN_RS02000, TPEN_RS03245, TPEN_RS00460, TPEN_RS04890, MetaCyc_GHSG_95_MONOMER, TPEN_RS05900, MetaCyc_GHSG_384_MONOMER, MetaCyc_GHSG_1201_MONOMER, TPEN_RS04715, MetaCyc_GHSG_1080_MONOMER, MetaCyc_GHSG_366_MONOMER, MetaCyc_GHSG_483_MONOMER, MetaCyc_GHSG_728_MONOMER, MetaCyc_GHSG_121_MONOMER